De Novo Triacylglycerol Biosynthesis TG(20:2(11Z,14Z)/20:3(5Z,8Z,11Z)/18:3(9Z,12Z,15Z)) (PW142829)

Organism: Mus musculus
Category: Metabolic
Propagated by homology from PW035590

Description
A triglyceride (TG, triacylglycerol, TAG, or triacylglyceride) is an ester derived from glycerol and three fatty acids. Triglycerides are the main constituents of body fat in humans and other animals, as well as vegetable fat. They are also present in the blood to enable the bidirectional transference of adipose fat and blood glucose from the liver, and are a major component of human skin oils. (Wikipedia) De novo biosynthesis of triglycerides is also known as the phosphatidic acid pathway, and it is mainly associated with the liver and adipose tissue. All membrane-localized enzymes are coloured dark green in the image. First, dihydroxyacetone phosphate (or glycerone phosphate) from glycolysis is used by the cytosolic enzyme glycerol-3-phosphate dehydrogenase [NAD(+)] to synthesize sn-glycerol 3-phosphate. Second, the mitochondrial outer membrane enzyme glycerol-3-phosphate acyltransferase esterifies an acyl-group to the sn-1 position of sn-glycerol 3-phosphate to form 1-acyl-sn-glycerol 3-phosphate (lysophosphatidic acid or LPA). The next three steps are localized to the endoplasmic reticulum membrane. The enzyme 1-acyl-sn-glycerol-3-phosphate acyltransferase converts LPA into phosphatidic acid (1,2-diacyl-sn-glycerol 3-phosphate) by esterifying an acyl-group to the sn-2 position of the glycerol backbone. Next, magnesium-dependent phosphatidate phosphatase catalyzes the conversion of phosphatidic acid into diacylglycerol. Last, the enzyme diacylglycerol O-acyltransferase synthesizes triacylglycerol from diacylglycerol and a fatty acyl-CoA.

Proteins
Glycerol-3-phosphate dehydrogenase [NAD(+)], cytoplasmic (Gpd1, P13707); Glycerol-3-phosphate dehydrogenase [NAD(+)], cytoplasmic (Gpd1, Q5DTS5); Glycerol-3-phosphate acyltransferase; 1-acyl-sn-glycerol-3-phosphate acyltransferase

Genes in the diagram
Gpam, Agpat1, Lpin1, Dgat1

Metabolites
Coenzyme A; DG(20:2(11Z,14Z)/20:3(5Z,8Z,11Z)/0:0); Dihydroxyacetone phosphate; Eicosadienoyl-CoA; Glycerol 3-phosphate; Hydrogen Ion; LysoPA(20:2(11Z,14Z)/0:0); Meadoyl-CoA; NAD; NADH; PA(20:2(11Z,14Z)/20:3(5Z,8Z,11Z)); Phosphate; TG(20:2(11Z,14Z)/20:3(5Z,8Z,11Z)/18:3(9Z,12Z,15Z)); Water; α-Linolenoyl-CoA

Reactions among these elements
1. Dihydroxyacetone phosphate + NADH => Glycerol 3-phosphate + NAD; catalyst: Glycerol-3-phosphate dehydrogenase [NAD(+)], cytoplasmic (Gpd1)
2. Eicosadienoyl-CoA + Glycerol 3-phosphate => Coenzyme A + LysoPA(20:2(11Z,14Z)/0:0); catalyst: Glycerol-3-phosphate acyltransferase (Gpam)
3. LysoPA(20:2(11Z,14Z)/0:0) + Meadoyl-CoA => Coenzyme A + PA(20:2(11Z,14Z)/20:3(5Z,8Z,11Z)); catalyst: 1-Acyl-sn-glycerol-3-phosphate acyltransferase (Agpat2)
4. PA(20:2(11Z,14Z)/20:3(5Z,8Z,11Z)) + Water => DG(20:2(11Z,14Z)/20:3(5Z,8Z,11Z)/0:0) + Phosphate; catalyst: Phosphatidate phosphatase (Lpin1)
5. DG(20:2(11Z,14Z)/20:3(5Z,8Z,11Z)/0:0) + α-Linolenoyl-CoA => TG(20:2(11Z,14Z)/20:3(5Z,8Z,11Z)/18:3(9Z,12Z,15Z)) + Coenzyme A; catalyst: Diacylglycerol O-acyltransferase